One subsystem of AGORA2 Klebsiella pneumoniae ATCC BAA 2146, a genome-scale metabolic model of Klebsiella pneumoniae ATCC BAA 2146, version 2.01: 18 reactions and 27 genes.
Reactions are grouped by the subsystem they have in other AGORA2 strains.

1. N-Acetylglucosamine 2-Epimerase, EC 5.1.3.8
   N-acetyl-D-glucosamine <=> N-acetyl-D-mannosamine  (cytoplasm)
   Genes: G000_RS17220

2. N-Acetyl-D-Mannosamine Kinase, EC 2.7.1.60
   N-acetyl-D-mannosamine + ATP => N-acetyl-D-mannosamine 6-phosphate(2-) + ADP + H+  (cytoplasm)
   Genes: G000_RS12035

3. N-acetylmannosamine 6-phosphate epimerase, EC 5.1.3.9
   N-acetyl-D-mannosamine 6-phosphate(2-) <=> N-acetyl-D-glucosamine 6-phosphate(2-)  (cytoplasm)
   Genes: WP_002918463.1 or G000_RS07480

4. Phosphoacetylglucosamine Mutase, EC 5.4.2.3
   N-acetyl-D-glucosamine 6-phosphate(2-) <=> N-Acetyl-D-glucosamine 1-phosphate  (cytoplasm)
   Genes: G000_RS26825 or WP_004151380.1

5. UDP-N-Acetylglucosamine Diphosphorylase, EC 2.7.7.23
   N-Acetyl-D-glucosamine 1-phosphate + H+ + UTP => Diphosphate + UDP-N-acetyl-alpha-D-glucosamine(2-)  (cytoplasm)
   Genes: 1263871.3.4631_5_4.peg

6. UDP-N-acetylglucosamine 2-epimerase, EC 5.1.3.14
   UDP-N-acetyl-alpha-D-glucosamine(2-) <=> UDP-N-acetyl-D-mannosamine  (cytoplasm)
   Genes: G000_RS04200

7. UDP-N-acetyl-D-mannosamine oxidoreductase, EC 1.1.1.336
   H2O + 2 NAD+ + UDP-N-acetyl-D-mannosamine => 3 H+ + 2 NADH + UDP-N-acetyl-D-mannosaminouronate  (cytoplasm)
   Genes: G000_RS04195 or WP_002883302.1

8. UDP-N-acetyl-D-glucosamine 2-epimerase (Hydrolysis), EC 3.2.1.183, 5.1.3.14, 5.1.3.7
   H2O + UDP-N-acetyl-alpha-D-glucosamine(2-) <=> N-acetyl-D-mannosamine + H+ + UDP  (cytoplasm)
   Genes: G000_RS04200

9. N-Acetyl-D-mannosamine 6-phosphate hydrolase
   N-acetyl-D-mannosamine + phosphate <=> N-acetyl-D-mannosamine 6-phosphate(2-) + H2O  (cytoplasm)
   Genes: WP_002911505.1

10. UDP-N-Acetylglucosamine 4-Epimerase, EC 5.1.3.7
   UDP-N-acetyl-alpha-D-glucosamine(2-) <=> UDP-N-acetyl-D-galactosamine(2-)  (cytoplasm)
   Genes: G000_RS21875 or WP_002895150.1 or G000_RS21875

11. UDP-N-acetylglucosamine acyltransferase, EC 2.3.1.129
   (R)-3-Hydroxytetradecanoyl-[acyl-carrier protein] + UDP-N-acetyl-alpha-D-glucosamine(2-) <=> acyl carrier protein + UDP-3-O-(3-hydroxytetradecanoyl)-N-acetylglucosamine  (cytoplasm)
   Genes: WP_002889371.1 or G000_RS25760

12. UDP-N-acetylglucosamine 1-carboxyvinyltransferase (EC 2.5.1.7)
   Phosphoenolpyruvate + UDP-N-acetyl-alpha-D-glucosamine(2-) <=> phosphate + UDP-N-acetyl-3-O-(1-carboxyvinyl)-D-glucosamine  (cytoplasm)
   Genes: G000_RS07615 or WP_002918382.1

13. N-Acetylglucosamine-6-Phosphate Deacetylase, EC 3.5.1.25
   N-acetyl-D-glucosamine 6-phosphate(2-) + H2O => Acetate + D-Glucosamine 6-phosphate  (cytoplasm)
   Genes: G000_RS22215 or WP_002894747.1

14. Glucosamine-6-Phosphate Deaminase, EC 3.5.99.6
   D-Glucosamine 6-phosphate + H2O => D-Fructose 6-phosphate + Ammonium  (cytoplasm)
   Genes: G000_RS22210 or WP_002894749.1 or WP_004151545.1

15. Glutamine-Fructose-6-Phosphate Transaminase, EC 2.6.1.16
   D-Fructose 6-phosphate + L-glutamine => D-Glucosamine 6-phosphate + L-glutamate  (cytoplasm)
   Genes: 1263871.3.4630.peg or 1263871.3.68.peg or 1263871.3.892.peg

16. N-Acyl-D-glucosamine 2-epimerase
   N-Acyl-D-glucosamine <=> N-Acyl-D-mannosamine  (cytoplasm)
   Genes: G000_RS17220

17. CDPglucose 4,6-hydro-lyase, EC 4.2.1.45
   CDPglucose => CDP-4-dehydro-6-deoxy-D-glucose + H2O  (cytoplasm)
   Genes: G000_RS21765 or WP_004151699.1

18. UDPglucosamine 4-epimerase
   UDP-glucosamine <=> UDP-galactosamine  (cytoplasm)
   Genes: WP_002895150.1 or G000_RS21875

Genes: G000_RS17220, G000_RS26825, WP_004151380.1, G000_RS22215, WP_002894747.1, WP_002918463.1, G000_RS07480, G000_RS12035, WP_002911505.1, G000_RS21765, WP_004151699.1, WP_002895150.1, G000_RS21875, G000_RS22210, WP_002894749.1, WP_004151545.1, 1263871.3.4630.peg, 1263871.3.68.peg, 1263871.3.892.peg, G000_RS04195, WP_002883302.1, G000_RS04200, WP_002889371.1, G000_RS25760, G000_RS07615, WP_002918382.1, 1263871.3.4631_5_4.peg

Subsystem: Aminosugar metabolism